ATP-driven transport in an organism or community that the file does not name
Subsystem of SRR9206431.asm1 (Gibbons-Lab/2021_microbiome_course_data), a genome-scale metabolic model of an organism or community that the file does not name. It holds 11 reactions and 10 genes.
The model file names no subsystems; reactions are grouped by the subsystem or pathway that their identifiers have in BiGG, VMH, KEGG or MetaCyc, so a group may be only a fragment of its pathway.

- L-Arginine [extracellular space] + ATP [cytosol] + H2O [cytosol] => ADP [cytosol] + L-Arginine [cytosol] + H+ [cytosol] + Phosphate [cytosol]. L-arginine transport via ABC system (EC 3.6.3.21), encoded by k141_22_8 or k141_36_14 or k141_46_237 or k141_46_25 or k141_66_71.
- L-Asparagine [extracellular space] + ATP [cytosol] + H2O [cytosol] => ADP [cytosol] + L-Asparagine [cytosol] + H+ [cytosol] + Phosphate [cytosol]. L-asparagine transport via ABC system, encoded by k141_22_8 or k141_46_25 or k141_66_71.
- ATP [cytosol] + Glycine [extracellular space] + H2O [cytosol] => ADP [cytosol] + Glycine [cytosol] + H+ [cytosol] + Phosphate [cytosol]. Glycine transport via ABC system, encoded by k141_22_8 or k141_46_25 or k141_66_71.
- ATP [cytosol] + H2O [cytosol] + L-Lysine [extracellular space] => ADP [cytosol] + H+ [cytosol] + L-Lysine [cytosol] + Phosphate [cytosol]. L-lysine transport via ABC system (EC 3.6.3.21), encoded by k141_22_8 or k141_46_25 or k141_66_71.
- ATP [cytosol] + H2O [cytosol] + Sodium [extracellular space] => ADP [cytosol] + H+ [cytosol] + Sodium [cytosol] + Phosphate [cytosol]. NAabc, encoded by k141_105_40 or k141_53_30.
- ATP [cytosol] + H2O [cytosol] + Nitrate [extracellular space] => ADP [cytosol] + H+ [cytosol] + Nitrate [cytosol] + Phosphate [cytosol]. NO3abc, encoded by k141_43_5 or (k141_43_3 and k141_43_5).
- ATP [cytosol] + H2O [cytosol] + L-Phenylalanine [extracellular space] => ADP [cytosol] + H+ [cytosol] + L-Phenylalanine [cytosol] + Phosphate [cytosol]. PHEabc, encoded by k141_22_8 or k141_46_25 or k141_66_71.
- ATP [cytosol] + H2O [cytosol] + L-Serine [extracellular space] => ADP [cytosol] + H+ [cytosol] + Phosphate [cytosol] + L-Serine [cytosol]. L-serine transport via ABC system, encoded by k141_22_8 or k141_46_25 or k141_66_71.
- ATP [cytosol] + H2O [cytosol] + L-Threonine [extracellular space] => ADP [cytosol] + H+ [cytosol] + Phosphate [cytosol] + L-Threonine [cytosol]. L-threonine transport via ABC system, encoded by k141_22_6 or k141_22_8 or k141_46_25 or k141_66_71.
- ATP [cytosol] + H2O [cytosol] + L-Tryptophan [extracellular space] => ADP [cytosol] + H+ [cytosol] + Phosphate [cytosol] + L-Tryptophan [cytosol]. TRPabc, encoded by k141_22_8 or k141_46_25 or k141_66_71.
- ATP [cytosol] + H2O [cytosol] + L-Tyrosine [extracellular space] => ADP [cytosol] + H+ [cytosol] + Phosphate [cytosol] + L-Tyrosine [cytosol]. TYRabc, encoded by k141_22_8 or k141_46_25 or k141_66_71.